Alanine, aspartate and glutamate metabolism in an organism or community that the file does not name
Subsystem of iNovo_hypo_demeth_2022 (GLBRC/iNovo), a genome-scale metabolic model of an organism or community that the file does not name. It holds 10 reactions and 16 genes.
The model file names no subsystems; reactions are grouped by the subsystem or pathway that their identifiers have in BiGG, VMH, KEGG or MetaCyc, so a group may be only a fragment of its pathway.

reaction | equation | compartment | EC | gene rule | PMID
L-alanine:NAD+ oxidoreductase (deaminating) | Pyruvate + Ammonia + NADH + H+ -> Alanine + NAD+ + H2O | cytosol | - | SARO_RS08430 | -
L-aspartate:ammonia ligase (AMP-forming) | ATP + L-Aspartate + Ammonia <-> Adenosine 5'-monophosphate + Diphosphate + Asparagine | cytosol | - | SARO_RS02730 or SARO_RS11710 or SARO_RS16455 | -
(S)-1-pyrroline-5-carboxylate:NAD+ oxidoreductase | (S)-1-Pyrroline-5-carboxylate + NAD+ + 2 H2O <-> L-glutamate + NADH + H+ | cytosol | - | SARO_RS06005 or SARO_RS12150 | -
L-glutamate:NAD+ oxidoreductase (transaminating) | 2 L-glutamate + NAD+ -> L-glutamine + 2-Oxoglutarate + NADH + H+ | cytosol | - | SARO_RS16125 or SARO_RS16130 | -
L-glutamate:NAD+ oxidoreductase (deaminating) | L-glutamate + NAD+ + H2O <-> 2-Oxoglutarate + Ammonia + NADH + H+ | cytosol | - | SARO_RS01055 or SARO_RS06365 | -
L-Aspartate:2-oxoglutarate aminotransferase | L-Aspartate + 2-Oxoglutarate <-> Oxaloacetate + L-glutamate | cytosol | - | SARO_RS02235 or SARO_RS02050 | -
L-Glutamate:ammonia ligase (ADP-forming) | ATP + L-glutamate + Ammonia -> ADP + Orthophosphate + L-glutamine | cytosol | - | SARO_RS05525 or SARO_RS13155 | -
L-glutamine:D-fructose-6-phosphate isomerase | L-glutamine + beta-D-Fructose 6-phosphate <-> L-glutamate + D-glucosamine 6-phosphate | cytosol | - | SARO_RS06005 or SARO_RS12150 | -
L-Citrulline:L-aspartate ligase (AMP-forming) | ATP + L-Citrulline + L-Aspartate -> Adenosine 5'-monophosphate + Diphosphate + N-(L-Arginino)succinate | cytosol | - | SARO_RS05970 | -
2-(Nomega-L-arginino)succinate arginine-lyase (fumarate-forming) | N-(L-Arginino)succinate -> Fumarate + L-Arginine | cytosol | - | SARO_RS13590 | -